SRR9220011.asm1 (Gibbons-Lab/2021_microbiome_course_data): Lysine biosynthesis
Organism: an organism or community that the file does not name
4 reactions and 2 genes.
The model file names no subsystems; reactions are grouped by the subsystem or pathway that their identifiers have in BiGG, VMH, KEGG or MetaCyc, so a group may be only a fragment of its pathway.

- Acetyl-CoA + 2-Oxoglutarate + H2O + 2 H+ <-> CoA + 2 Hydroxybutane 1 2 4 tricarboxylate C7H7O7 in the cytosol. AACT, encoded by k141_23_36.
- 2 Hydroxybutane 1 2 4 tricarboxylate C7H7O7 <-> Homoisocitrate C7H7O7 in the cytosol. HCITI, no gene assigned.
- Homoisocitrate C7H7O7 + NAD+ <-> 2 Oxoadipate + CO2 + 3 H+ + NADH in the cytosol. HICITD, encoded by k141_23_36.
- 2,3-Dihydrodipicolinate + H+ + NADH -> NAD+ + 2,3,4,5-Tetrahydrodipicolinate in the cytosol. Dihydrodipicolinate reductase (NADH) reversible (EC 1.3.1.26), encoded by k141_23_80. MetaNetX MNXR134417.